A KEGG organism pathway
Organism: Lawsonia intracellularis N343 (Prokaryotes > Bacteria > Thermodesulfobacteriota > Lawsonia)
Projected from a reference pathway through KEGG orthologs, so not all of it need apply to this organism.

Reaction sequence 1:
(1) L-Glutamate => N-Acetyl-L-glutamate. Acetyl-CoA + L-Glutamate <=> CoA + N-Acetyl-L-glutamate (R00259, EC 2.3.1.1). Catalysed by glutamate N-acetyltransferase / amino-acid N-acetyltransferase: argJ (LAW_00740).
(2) N-Acetyl-L-glutamate => N-Acetyl-L-glutamate 5-phosphate. ATP + N-Acetyl-L-glutamate <=> ADP + N-Acetyl-L-glutamate 5-phosphate (R02649, EC 2.7.2.8). Catalysed by acetylglutamate kinase: argB (LAW_00345).
(3) N-Acetyl-L-glutamate 5-phosphate => N-Acetyl-L-glutamate 5-semialdehyde. N-Acetyl-L-glutamate 5-semialdehyde + Orthophosphate + NADP+ <=> N-Acetyl-L-glutamate 5-phosphate + NADPH + H+ (R03443, EC 1.2.1.38). Catalysed by N-acetyl-gamma-glutamyl-phosphate reductase: LAW_00098.
(4) N-Acetyl-L-glutamate 5-semialdehyde => N-Acetylornithine. N-Acetylornithine + 2-Oxoglutarate <=> N-Acetyl-L-glutamate 5-semialdehyde + L-Glutamate (R02283, EC 2.6.1.11). Catalysed by acetylornithine/N-succinyldiaminopimelate aminotransferase: LAW_00086.
(5) N-Acetylornithine => L-Ornithine. N-Acetylornithine + L-Glutamate <=> L-Ornithine + N-Acetyl-L-glutamate (R02282, EC 2.3.1.35). Catalysed by glutamate N-acetyltransferase / amino-acid N-acetyltransferase: argJ.

Further reactions:
  Pyruvate => (S)-2-Acetolactate. (S)-2-Acetolactate + CO2 <=> 2 Pyruvate (R00226, EC 2.2.1.6). Catalysed by acetolactate synthase I/II/III large subunit: LAW_00105.
  3-Methyl-2-oxobutanoic acid <=> L-Valine. L-Valine + 2-Oxoglutarate <=> 3-Methyl-2-oxobutanoic acid + L-Glutamate (R01214, EC 2.6.1.42). Catalysed by branched-chain amino acid aminotransferase: ilvE (LAW_00945), LAW_00983.
  2-Oxobutanoate => (S)-2-Aceto-2-hydroxybutanoate. Pyruvate + 2-Oxobutanoate <=> (S)-2-Aceto-2-hydroxybutanoate + CO2 (R08648, EC 2.2.1.6). Catalysed by acetolactate synthase I/II/III large subunit: LAW_00105.
  (S)-3-Methyl-2-oxopentanoic acid <=> L-Isoleucine. L-Isoleucine + 2-Oxoglutarate <=> (S)-3-Methyl-2-oxopentanoic acid + L-Glutamate (R02199, EC 2.6.1.42). Catalysed by branched-chain amino acid aminotransferase: ilvE, LAW_00983.
  L-Aspartate => 4-Phospho-L-aspartate. ATP + L-Aspartate <=> ADP + 4-Phospho-L-aspartate (R00480, EC 2.7.2.4). Catalysed by aspartate kinase: lysC (LAW_01039).
  4-Phospho-L-aspartate => L-Aspartate 4-semialdehyde. L-Aspartate 4-semialdehyde + Orthophosphate + NADP+ <=> 4-Phospho-L-aspartate + NADPH + H+ (R02291, EC 1.2.1.11). Catalysed by aspartate-semialdehyde dehydrogenase: asd (LAW_00984).
  2-Oxoglutarate => Succinyl-CoA. 2 Reduced ferredoxin + Succinyl-CoA + CO2 + 2 H+ <=> 2 Oxidized ferredoxin + 2-Oxoglutarate + CoA (R01197, EC 1.2.7.11, 1.2.7.3). Catalysed by 2-oxoglutarate/2-oxoacid ferredoxin oxidoreductase subunit alpha: vorB (LAW_00818); 2-oxoglutarate/2-oxoacid ferredoxin oxidoreductase subunit beta: LAW_00819; 2-oxoglutarate ferredoxin oxidoreductase subunit delta: LAW_00817; 2-oxoglutarate ferredoxin oxidoreductase subunit gamma: LAW_00820.
  Pyruvate => Acetyl-CoA. 2 Reduced ferredoxin + Acetyl-CoA + CO2 + 2 H+ <=> 2 Oxidized ferredoxin + Pyruvate + CoA (R01196, EC 1.2.7.1, 1.2.7.11). Catalysed by 2-oxoglutarate/2-oxoacid ferredoxin oxidoreductase subunit alpha: vorB; 2-oxoglutarate/2-oxoacid ferredoxin oxidoreductase subunit beta: LAW_00819; pyruvate-ferredoxin/flavodoxin oxidoreductase: porA (LAW_00287).
  Pyruvate => Acetyl-CoA. Pyruvate + CoA + Oxidized flavodoxin <=> Acetyl-CoA + CO2 + Reduced flavodoxin (R10866, EC 1.2.8.1). Catalysed by pyruvate-ferredoxin/flavodoxin oxidoreductase: porA.
  2-Oxobutanoate <=> (S)-2-Aminobutanoate. (S)-2-Aminobutanoate + 2-Oxoglutarate <=> 2-Oxobutanoate + L-Glutamate (R10991, EC 2.6.1.42). Catalysed by branched-chain amino acid aminotransferase: ilvE, LAW_00983.
  4-Methyl-2-oxopentanoate <=> L-Leucine. L-Leucine + 2-Oxoglutarate <=> 4-Methyl-2-oxopentanoate + L-Glutamate (R01090, EC 2.6.1.42). Catalysed by branched-chain amino acid aminotransferase: ilvE, LAW_00983.
  Links 2-Oxo-5-methylthiopentanoic acid and Homomethionine. 2-Oxo-5-methylthiopentanoic acid + L-Amino acid <=> Homomethionine + 2-Oxo acid (R08622, EC 2.6.1.-). Catalysed by branched-chain amino acid aminotransferase: ilvE, LAW_00983.
  Links 2-Oxo-6-methylthiohexanoic acid and Dihomomethionine. 2-Oxo-6-methylthiohexanoic acid + L-Amino acid <=> Dihomomethionine + 2-Oxo acid (R08626, EC 2.6.1.-). Catalysed by branched-chain amino acid aminotransferase: ilvE, LAW_00983.

The pathway described above: 2-Oxocarboxylic acid metabolism - Lawsonia intracellularis N343
KEGG pathway lir01210
Class: Pathway map

2-Oxocarboxylic acids, also called 2-oxo acids and alpha-keto acids, are the most elementary set of metabolites that includes pyruvate (2-oxopropanoate), 2-oxobutanoate, oxaloacetate (2-oxosuccinate) and 2-oxoglutarate. This diagram illustrates the architecture of chain extension and modification reaction modules for 2-oxocarboxylic acids. The chain extension module RM001 is a tricarboxylic pathway where acetyl-CoA derived carbon is used to extend the chain length by one. The chain modification modules RM002 (including RM032) and RM033, together with a reductive amination step (RC00006 or RC00036), generate basic and branched-chain amino acids, respectively. The modification module RM030 is used in the biosynthesis of glucosinolates, a class of plant secondary metabolites, for conversion to oxime followed by addition of thio-glucose moiety. Furthermore, the chain extension from 2-oxoadipate to 2-oxosuberate is followed by coenzyme B biosynthesis in methonogenic archaea.

Modules complete in this genome:
  Ornithine biosynthesis, glutamate => ornithine (M00028)
  Pyruvate oxidation, pyruvate => acetyl-CoA (M00307)
